Organism: Bos taurus
Category: Metabolic
Propagated by homology from PW041095

Reactions among these elements:
1. Dihydroxyacetone phosphate + NADH => Glycerol 3-phosphate + NAD; catalyst: Glycerol-3-phosphate dehydrogenase [NAD(+)], cytoplasmic (GPD1)
2. Isoeicosanoyl-CoA + Glycerol 3-phosphate => Coenzyme A + LysoPA(i-20:0/0:0); catalyst: Glycerol-3-phosphate acyltransferase (GNPAT)
3. LysoPA(i-20:0/0:0) + Octanoyl-CoA => Coenzyme A + PA(i-20:0/8:0); catalyst: 1-Acyl-sn-glycerol-3-phosphate acyltransferase
4. PA(i-20:0/8:0) + Water => DG(i-20:0/8:0/0:0) + Phosphate; catalyst: Phosphatidate phosphatase
5. DG(i-20:0/8:0/0:0) + Heptadecanoyl-CoA => TG(i-20:0/8:0/17:0) + Coenzyme A; catalyst: Diacylglycerol O-acyltransferase

Proteins:
Glycerol-3-phosphate dehydrogenase [NAD(+)], cytoplasmic (GPD1, Q5EA88)

Metabolites:
Coenzyme A; DG(i-20:0/8:0/0:0); Dihydroxyacetone phosphate; Glycerol 3-phosphate; Heptadecanoyl-CoA; Hydrogen Ion; Isoeicosanoyl-CoA; LysoPA(i-20:0/0:0); NAD; NADH; Octanoyl-CoA; PA(i-20:0/8:0); Phosphate; TG(i-20:0/8:0/17:0); Water

Summary:
A triglyceride (TG, triacylglycerol, TAG, or triacylglyceride) is an ester derived from glycerol and three fatty acids. Triglycerides are the main constituents of body fat in humans and other animals, as well as vegetable fat. They are also present in the blood to enable the bidirectional transference of adipose fat and blood glucose from the liver, and are a major component of human skin oils. (Wikipedia) De novo biosynthesis of triglycerides is also known as the phosphatidic acid pathway, and it is mainly associated with the liver and adipose tissue. All membrane-localized enzymes are coloured dark green in the image. First, dihydroxyacetone phosphate (or glycerone phosphate) from glycolysis is used by the cytosolic enzyme glycerol-3-phosphate dehydrogenase [NAD(+)] to synthesize sn-glycerol 3-phosphate. Second, the mitochondrial outer membrane enzyme glycerol-3-phosphate acyltransferase esterifies an acyl-group to the sn-1 position of sn-glycerol 3-phosphate to form 1-acyl-sn-glycerol 3-phosphate (lysophosphatidic acid or LPA). The next three steps are localized to the endoplasmic reticulum membrane. The enzyme 1-acyl-sn-glycerol-3-phosphate acyltransferase converts LPA into phosphatidic acid (1,2-diacyl-sn-glycerol 3-phosphate) by esterifying an acyl-group to the sn-2 position of the glycerol backbone. Next, magnesium-dependent phosphatidate phosphatase catalyzes the conversion of phosphatidic acid into diacylglycerol. Last, the enzyme diacylglycerol O-acyltransferase synthesizes triacylglycerol from diacylglycerol and a fatty acyl-CoA.

Pathway: De Novo Triacylglycerol Biosynthesis TG(i-20:0/8:0/17:0) (PW165652)